A KEGG organism pathway
Organism: Psychrobacter sp. YP14 (Prokaryotes > Bacteria > other Gammaproteobacteria > Psychrobacter)
Genes are placed on KEGG's reference pathway by orthology. The organism may not use every step.

Reaction sequence 1
Step 1: Phosphatidate => CDP-diacylglycerol. CTP + Phosphatidate <=> Diphosphate + CDP-diacylglycerol (R01799, EC 2.7.7.41). Catalysed by phosphatidate cytidylyltransferase: DLE54_08410.
Step 2: CDP-diacylglycerol => Phosphatidylserine. CDP-diacylglycerol + L-Serine <=> CMP + Phosphatidylserine (R01800, EC 2.7.8.8). Catalysed by CDP-diacylglycerol---serine O-phosphatidyltransferase: pssA (DLE54_03345).
Step 3: Phosphatidylserine => Phosphatidylethanolamine. Phosphatidylserine <=> Phosphatidylethanolamine + CO2 (R02055, EC 4.1.1.65). Catalysed by phosphatidylserine decarboxylase: psd (DLE54_09995).

Further reactions
- 1,2-Diacyl-sn-glycerol => Phosphatidate. ATP + 1,2-Diacyl-sn-glycerol <=> ADP + Phosphatidate (R02240, EC 2.7.1.107). Catalysed by diacylglycerol kinase (ATP): DLE54_05280.
- Phosphatidylcholine => 1-Acyl-sn-glycero-3-phosphocholine. Phosphatidylcholine + H2O <=> 1-Acyl-sn-glycero-3-phosphocholine + Fatty acid (R01315, EC 3.1.1.4). Catalysed by phospholipase A1/A2: DLE54_09620.
- Phosphatidylcholine => 2-Acyl-sn-glycero-3-phosphocholine. Phosphatidylcholine + H2O <=> 2-Acyl-sn-glycero-3-phosphocholine + Fatty acid (R01316, EC 3.1.1.32). Catalysed by phospholipase A1/A2: DLE54_09620.
- sn-Glycero-3-phosphocholine => sn-Glycerol 3-phosphate + Choline. sn-Glycero-3-phosphocholine + H2O <=> Choline + sn-Glycerol 3-phosphate (R01030, EC 3.1.4.46). Catalysed by glycerophosphoryl diester phosphodiesterase: DLE54_06195.
- sn-Glycerol 3-phosphate <=> Glycerone phosphate. sn-Glycerol 3-phosphate + NAD+ <=> Glycerone phosphate + NADH + H+ (R00842, EC 1.1.1.94). Catalysed by glycerol-3-phosphate dehydrogenase (NAD(P)+): DLE54_04700.
- sn-Glycerol 3-phosphate <=> Glycerone phosphate. sn-Glycerol 3-phosphate + NADP+ <=> Glycerone phosphate + NADPH + H+ (R00844, EC 1.1.1.94). Catalysed by glycerol-3-phosphate dehydrogenase (NAD(P)+): DLE54_04700.
- sn-Glycerol 3-phosphate => 1-Acyl-sn-glycerol 3-phosphate. sn-Glycerol 3-phosphate + Acyl-CoA <=> 1-Acyl-sn-glycerol 3-phosphate + CoA (R00851, EC 2.3.1.15). Catalysed by glycerol-3-phosphate O-acyltransferase: DLE54_00880.
- Phosphatidylserine => 2-Acyl-sn-glycero-3-phosphoserine. Phosphatidylserine + H2O <=> 2-Acyl-sn-glycero-3-phosphoserine + Fatty acid (R04034, EC 3.1.1.32). Catalysed by phospholipase A1/A2: DLE54_09620.
- Phosphatidylethanolamine => 1-Acyl-sn-glycero-3-phosphoethanolamine. Phosphatidylethanolamine + H2O <=> 1-Acyl-sn-glycero-3-phosphoethanolamine + Fatty acid (R02053, EC 3.1.1.4). Catalysed by phospholipase A1/A2: DLE54_09620.
- sn-Glycero-3-phosphoethanolamine => Ethanolamine + sn-Glycerol 3-phosphate. sn-Glycero-3-phosphoethanolamine + H2O <=> Ethanolamine + sn-Glycerol 3-phosphate (R01470, EC 3.1.4.46). Catalysed by glycerophosphoryl diester phosphodiesterase: DLE54_06195.
- Phosphatidylethanolamine => 2-Acyl-sn-glycero-3-phosphoethanolamine. Phosphatidylethanolamine + H2O <=> 2-Acyl-sn-glycero-3-phosphoethanolamine + Fatty acid (R02054, EC 3.1.1.32). Catalysed by phospholipase A1/A2: DLE54_09620.
- CDP-diacylglycerol => Phosphatidylglycerophosphate. CDP-diacylglycerol + sn-Glycerol 3-phosphate <=> CMP + Phosphatidylglycerophosphate (R01801, EC 2.7.8.5). Catalysed by CDP-diacylglycerol---glycerol-3-phosphate 3-phosphatidyltransferase: pgsA (DLE54_02780).
- Phosphatidylglycerophosphate => Phosphatidylglycerol. Phosphatidylglycerophosphate + H2O <=> Phosphatidylglycerol + Orthophosphate (R02029, EC 3.1.3.27). Catalysed by phosphatidylglycerophosphatase A: DLE54_11060.
- Phosphatidylglycerol => Cardiolipin. 2 Phosphatidylglycerol <=> Cardiolipin + Glycerol (R07390, EC 2.7.8.-). Catalysed by cardiolipin synthase A/B: DLE54_04365, cls (DLE54_05550).
- Phosphatidylglycerol => Cardiolipin. Phosphatidylglycerol + Phosphatidylethanolamine <=> Cardiolipin + Ethanolamine (R11062, EC 2.7.8.-). Catalysed by cardiolipin synthase C: DLE54_08060, DLE54_11325.

This pathway is Glycerophospholipid metabolism - Psychrobacter sp. YP14.
KEGG pathway psyy00564
Class: Metabolism > Lipid metabolism

Modules complete in this genome
- Phosphatidylethanolamine (PE) biosynthesis, PA => PS => PE (M00093)
